# De Novo Triacylglycerol Biosynthesis TG(20:0/18:2(9Z,12Z)/14:1(9Z)) (SMP0133665, PW135333)

Organism: Mus musculus
Category: Metabolite Pathway / Metabolic
Propagated by homology from PW020081

## Summary
A triglyceride (TG, triacylglycerol, TAG, or triacylglyceride) is an ester derived from glycerol and three fatty acids. Triglycerides are the main constituents of body fat in humans and other animals, as well as vegetable fat. They are also present in the blood to enable the bidirectional transference of adipose fat and blood glucose from the liver, and are a major component of human skin oils. (Wikipedia) De novo biosynthesis of triglycerides is also known as the phosphatidic acid pathway, and it is mainly associated with the liver and adipose tissue. All membrane-localized enzymes are coloured dark green in the image. First, dihydroxyacetone phosphate (or glycerone phosphate) from glycolysis is used by the cytosolic enzyme glycerol-3-phosphate dehydrogenase [NAD(+)] to synthesize sn-glycerol 3-phosphate. Second, the mitochondrial outer membrane enzyme glycerol-3-phosphate acyltransferase esterifies an acyl-group to the sn-1 position of sn-glycerol 3-phosphate to form 1-acyl-sn-glycerol 3-phosphate (lysophosphatidic acid or LPA). The next three steps are localized to the endoplasmic reticulum membrane. The enzyme 1-acyl-sn-glycerol-3-phosphate acyltransferase converts LPA into phosphatidic acid (1,2-diacyl-sn-glycerol 3-phosphate) by esterifying an acyl-group to the sn-2 position of the glycerol backbone. Next, magnesium-dependent phosphatidate phosphatase catalyzes the conversion of phosphatidic acid into diacylglycerol. Last, the enzyme diacylglycerol O-acyltransferase synthesizes triacylglycerol from diacylglycerol and a fatty acyl-CoA.

## Reactions among these elements
1. Dihydroxyacetone phosphate + NADH => Glycerol 3-phosphate + NAD; enzyme: Glycerol-3-phosphate dehydrogenase [NAD(+)], cytoplasmic (Gpd1)
2. Eicosanoyl-CoA + Glycerol 3-phosphate => Coenzyme A + LysoPA(20:0/0:0); enzyme: Glycerol-3-phosphate acyltransferase (Gpam)
3. LysoPA(20:0/0:0) + Linoleoyl-CoA => Coenzyme A + PA(20:0/18:2(9Z,12Z)); enzyme: 1-Acyl-sn-glycerol-3-phosphate acyltransferase
4. PA(20:0/18:2(9Z,12Z)) + Water => DG(20:0/18:2(9Z,12Z)/0:0) + Phosphate; enzyme: Phosphatidate phosphatase
5. DG(20:0/18:2(9Z,12Z)/0:0) + Myristoleoyl-CoA => TG(20:0/18:2(9Z,12Z)/14:1(9Z)) + Coenzyme A; enzyme: Diacylglycerol O-acyltransferase

## Proteins
Glycerol-3-phosphate dehydrogenase [NAD(+)], cytoplasmic (Gpd1, P13707); Glycerol-3-phosphate dehydrogenase [NAD(+)], cytoplasmic (Gpd1, Q5DTS5); Glycerol-3-phosphate acyltransferase; 1-acyl-sn-glycerol-3-phosphate acyltransferase

## Genes in the diagram
Gpam, Agpat1, Lpin1, Dgat1

## Metabolites
Coenzyme A; DG(20:0/18:2(9Z,12Z)/0:0); Dihydroxyacetone phosphate; Eicosanoyl-CoA; Glycerol 3-phosphate; Hydrogen Ion; Linoleoyl-CoA; LysoPA(20:0/0:0); Myristoleoyl-CoA; NAD; NADH; PA(20:0/18:2(9Z,12Z)); Phosphate; TG(20:0/18:2(9Z,12Z)/14:1(9Z)); Water

## References
PMID 3027100, PMID 3755721, PMID 3015943, PMID 1721057, PMID 16682971, PMID 16141072, PMID 9299423, PMID 14656967, PMID 15367102, PMID 11792863, PMID 11138012, PMID 9789033